16bestgem Phaeodactylum tricornutum: L-ascorbate biosynthesis I (L-galactose pathway)
Organism: Phaeodactylum tricornutum
3 reactions and 6 genes.

- L-galactono-1,4-lactone + 2 an oxidized c-type cytochrome => L-ascorbate + 2 a reduced c-type cytochrome + 3 H+ in the cytosol. L-galactono-1,4-lactone dehydrogenase, encoded by (PHATRDRAFT_23292) or (PHATRDRAFT_4074).
- GDP-α-D-mannose => GDP-β-L-galactose in the cytosol. GDPmannose 3,5-epimerase, encoded by (PHATRDRAFT_45434) or (PHATRDRAFT_15125).
- β-L-galactose 1-phosphate + H2O => L-galactopyranose + phosphate in the cytosol. RXNQT-4142, encoded by (PHATRDRAFT_44342) or (PHATRDRAFT_17226).